Reactions with no subsystem in Prevotella melaninogenica ATCC 25845
Subsystem of Prevotella melaninogenica ATCC 25845 (cgj-tang/MAMBO_MCMC_run), a genome-scale metabolic model of Prevotella melaninogenica ATCC 25845. It holds 11 reactions and 9 genes.

1. 4-carboxymuconolactone decarboxylase (CMLDC), EC 4.1.1.44
   2-Carboxy-2,5-dihydro-5-oxofuran-2-acetate + proton → 5-Oxo-4,5-dihydrofuran-2-acetate + carbon dioxide  (cytosol)
   Genes: g.2241.peg.26

2. S lactate acetaldehyde lyase formate forming, irreversible (LACLi)
   (S)-lactate → acetaldehyde + Formate  (cytosol)
   Genes: g.2241.peg.1586

3. 2-oxoglutarate synthase (rev) (OOR2r), EC 1.2.7.3
   carbon dioxide + Reduced ferredoxin + Succinyl-CoA ⇌ 2-Oxoglutarate + Coenzyme A + Oxidized ferredoxin + proton  (cytosol)

4. prenyl transferase (PREN), EC 2.5.1.30
   Farnesyl diphosphate + 4 Isopentenyl diphosphate → all-trans-Heptaprenyl diphosphate + 4 Diphosphate  (cytosol)

5. NADPH protein-disulfide oxidoreductase (PRODTHLOX)
   Nicotinamide adenine dinucleotide phosphate + Protein dithiol ⇌ proton + Nicotinamide adenine dinucleotide phosphate - reduced + Protein disulfide  (cytosol)
   Genes: g.2241.peg.1252

6. thymidine kinase GTPThymidine (TMDK2), EC 2.7.1.21
   GTP + Thymidine → dTMP + GDP + proton  (cytosol)

7. ATP:(R)-glycerate 3-phosphotransferase Glycine, serine and threonine metabolism EC:2.7.1.31 (r0339)
   ATP + D-glycerate → 3-Phospho-D-glycerate + ADP + proton  (cytosol)
   Genes: g.2241.peg.2274 or g.2241.peg.563

8. Formamidopyrimidine nucleoside triphosphate 7,8-8,9-dihydrolase Folate biosynthesis EC:3.5.4.16 (r0775)
   Formamidopyrimidine nucleoside triphosphate + Water → 2,5-Diaminopyrimidine nucleoside triphosphate + Formate + proton  (cytosol)
   Genes: g.2241.peg.1395

9. biomass0 (biomass251)
   0.0030965 10-Formyltetrahydrofolate + 0.0030965 2-Demethylmenaquinone 8 + 0.0030965 5-Methyltetrahydrofolate + 0.0030965 acyl carrier protein + 0.025011 Peptidoglycan polymer (n subunits) + 0.0030965 Adenosylcobalamin + 0.42793 L-alanine + 0.0030965 S-Adenosyl-L-methionine + 0.2467 L-argininium(1+) + 0.20083 L-asparagine + 0.20083 L-aspartate(1-) + 40.1102 ATP + 0.0030965 calcium(2+) + 0.0030965 Chloride + 0.010648 cardiolipin (tetraoctadecanoyl, n-C18:0) + 0.010648 cardiolipin (14-methyl-hexadecanoyl, anteiso-C17) + 0.010648 cardiolipin (15-methyl-hexadecanoyl, iso-C17) + 0.0030965 Coenzyme A + 0.0030965 Co2+ + 0.025011 core oligosaccharide lipid A + 0.084104 CTP + 0.0030965 Cu2+ + 0.076146 L-cysteine + 0.018912 dATP + 0.013133 dCTP + 0.013133 dGTP + DNA replication + 0.018912 dTTP + 0.0030965 Flavin adenine dinucleotide oxidized + 0.0030965 Fe2+ + 0.0030965 Fe3+ + 0.21909 L-glutamine + 0.21909 L-glutamate(1-) + 0.50987 Glycine + 0.0030965 Reduced glutathione + 0.13541 GTP + 35.5403 Water + 0.079264 L-histidine + 0.2418 L-isoleucine + 0.0030965 potassium + 0.37539 L-leucine + 0.28544 L-lysinium(1+) + 0.1278 L-methionine + 0.0030965 magnesium + 0.0030965 Mn2+ + 0.0030965 Menaquinone 8 + 0.0030965 Nicotinamide adenine dinucleotide + 0.0030965 Nicotinamide adenine dinucleotide phosphate + 0.010648 phosphatidylethanolamine (dioctadecanoyl, n-C18:0) + 0.010648 Phosphatidylethanolamine (14-methyl-hexadecanoyl, anteiso-C17) + 0.010648 Phosphatidylethanolamine (15-methyl-hexadecanoyl, iso-C17) + 0.010648 Phosphatidylglycerol (dioctadecanoyl, n-C18:0) + 0.010648 Phosphatidylglycerol (14-methyl-hexadecanoyl, anteiso-C17) + 0.010648 Phosphatidylglycerol (15-methyl-hexadecanoyl, iso-C17) + 0.15452 L-phenylalanine + 0.0030965 Protoheme + 0.18435 L-proline + Protein biosynthesis + 0.0030965 Putrescine + 0.0030965 Pyridoxal 5'-phosphate + 0.0030965 Ubiquinone-8 + 0.0030965 Riboflavin + RNA transcription + 0.17946 L-serine + 0.0030965 Siroheme + 0.0030965 sulfate + 0.0030965 Spermidine + 0.0030965 5,6,7,8-Tetrahydrofolate + 0.0030965 Thiamine diphosphate + 0.21107 L-threonine + 0.047202 L-tryptophan + 0.12068 L-tyrosine + 0.025011 Undecaprenyl diphosphate + 0.090832 UTP + 0.35223 L-valine + 0.0030965 Zinc → 0.025011 Peptidoglycan polymer (n-1 subunits) + 40 ADP + 0.0030965 apoprotein + Produced biomass + 0.0030965 Cobinamide + 0.0030965 5,6-Dimethylbenzimidazole + 40 proton + 39.9969 hydrogenphosphate + 0.48461 Diphosphate  (cytosol)

10. O-Acetyl-L-homoserine acetate-lyase (AHSERL3), EC 2.5.1.49
   O-Acetyl-L-homoserine + Reduced thioredoxin + thiosulfate(2-) ⇌ acetate + proton + L-homocysteine + Sulfite + Oxidized thioredoxin  (cytosol)
   Genes: 553174.3.peg.2103 or 553174.3.peg.242

11. Peptide-methionine thioredoxin-disulfide S-oxidoreductase (TRDOXOX)
   Water + Peptide-L-methionine + Oxidized thioredoxin ⇌ Peptide-L-methionine (R)-S-oxide + Reduced thioredoxin  (cytosol)
   Genes: g.2241.peg.523